A KEGG organism pathway
Organism: Thiocapsa bogorovii (Prokaryotes > Bacteria > other Gammaproteobacteria > Thiocapsa)
Genes are placed on KEGG's reference pathway by orthology. The organism may not use every step.

## Reaction sequence 1
1) Acetyl-[acyl-carrier protein] + Malonyl-[acyl-carrier protein] => Acetoacetyl-[acp]. Acetyl-[acyl-carrier protein] + Malonyl-[acyl-carrier protein] <=> Acetoacetyl-[acp] + CO2 + Acyl-carrier protein (R04355, EC 2.3.1.179, 2.3.1.41). Catalysed by 3-oxoacyl-[acyl-carrier-protein] synthase I: LT988_23125; 3-oxoacyl-[acyl-carrier-protein] synthase II: fabF (LT988_23675).
2) Acetoacetyl-[acp] => (3R)-3-Hydroxybutanoyl-[acyl-carrier protein]. (3R)-3-Hydroxybutanoyl-[acyl-carrier protein] + NADP+ <=> Acetoacetyl-[acp] + NADPH + H+ (R04533, EC 1.1.1.100). Catalysed by 3-oxoacyl-[acyl-carrier protein] reductase: LT988_09605, fabG (LT988_23665).
3) (3R)-3-Hydroxybutanoyl-[acyl-carrier protein] => But-2-enoyl-[acyl-carrier protein]. (3R)-3-Hydroxybutanoyl-[acyl-carrier protein] <=> But-2-enoyl-[acyl-carrier protein] + H2O (R04428, EC 4.2.1.59). Catalysed by 3-hydroxyacyl-[acyl-carrier protein] dehydratase / trans-2-decenoyl-[acyl-carrier protein] isomerase: fabA (LT988_22915); 3-hydroxyacyl-[acyl-carrier-protein] dehydratase: fabZ (LT988_04300).
4) But-2-enoyl-[acyl-carrier protein] => Butyryl-[acp]. Butyryl-[acp] + NAD+ <=> But-2-enoyl-[acyl-carrier protein] + NADH + H+ (R04429, EC 1.3.1.9). Catalysed by enoyl-[acyl-carrier protein] reductase I: LT988_19020. Alternatively: Butyryl-[acp] + NADP+ <=> But-2-enoyl-[acyl-carrier protein] + NADPH + H+ (R04430, EC 1.3.1.10). Catalysed by enoyl-[acyl-carrier protein] reductase I: LT988_19020.
5) Butyryl-[acp] + Malonyl-[acyl-carrier protein] => 3-Oxohexanoyl-[acp]. Butyryl-[acp] + Malonyl-[acyl-carrier protein] <=> 3-Oxohexanoyl-[acp] + CO2 + Acyl-carrier protein (R04952, EC 2.3.1.179, 2.3.1.41). Catalysed by 3-oxoacyl-[acyl-carrier-protein] synthase I: LT988_23125; 3-oxoacyl-[acyl-carrier-protein] synthase II: fabF.
6) 3-Oxohexanoyl-[acp] => (3R)-3-Hydroxyhexanoyl-[acyl-carrier protein]. (3R)-3-Hydroxyhexanoyl-[acyl-carrier protein] + NADP+ <=> 3-Oxohexanoyl-[acp] + NADPH + H+ (R04953, EC 1.1.1.100). Catalysed by 3-oxoacyl-[acyl-carrier protein] reductase: LT988_09605, fabG.
7) (3R)-3-Hydroxyhexanoyl-[acyl-carrier protein] => trans-Hex-2-enoyl-[acp]. (3R)-3-Hydroxyhexanoyl-[acyl-carrier protein] <=> trans-Hex-2-enoyl-[acp] + H2O (R04954, EC 4.2.1.59). Catalysed by 3-hydroxyacyl-[acyl-carrier protein] dehydratase / trans-2-decenoyl-[acyl-carrier protein] isomerase: fabA; 3-hydroxyacyl-[acyl-carrier-protein] dehydratase: fabZ.
8) trans-Hex-2-enoyl-[acp] => Hexanoyl-[acp]. Hexanoyl-[acp] + NAD+ <=> trans-Hex-2-enoyl-[acp] + NADH + H+ (R04955, EC 1.3.1.9). Catalysed by enoyl-[acyl-carrier protein] reductase I: LT988_19020. Alternatively: Hexanoyl-[acp] + NADP+ <=> trans-Hex-2-enoyl-[acp] + NADPH + H+ (R04956, EC 1.3.1.10). Catalysed by enoyl-[acyl-carrier protein] reductase I: LT988_19020.
9) Hexanoyl-[acp] + Malonyl-[acyl-carrier protein] => 3-Oxooctanoyl-[acp]. Hexanoyl-[acp] + Malonyl-[acyl-carrier protein] <=> 3-Oxooctanoyl-[acp] + CO2 + Acyl-carrier protein (R04957, EC 2.3.1.179, 2.3.1.41). Catalysed by 3-oxoacyl-[acyl-carrier-protein] synthase I: LT988_23125; 3-oxoacyl-[acyl-carrier-protein] synthase II: fabF.
10) 3-Oxooctanoyl-[acp] => (3R)-3-Hydroxyoctanoyl-[acyl-carrier protein]. (3R)-3-Hydroxyoctanoyl-[acyl-carrier protein] + NADP+ <=> 3-Oxooctanoyl-[acp] + NADPH + H+ (R04536, EC 1.1.1.100). Catalysed by 3-oxoacyl-[acyl-carrier protein] reductase: LT988_09605, fabG.
11) (3R)-3-Hydroxyoctanoyl-[acyl-carrier protein] => trans-Oct-2-enoyl-[acp]. (3R)-3-Hydroxyoctanoyl-[acyl-carrier protein] <=> trans-Oct-2-enoyl-[acp] + H2O (R04537, EC 4.2.1.59). Catalysed by 3-hydroxyacyl-[acyl-carrier protein] dehydratase / trans-2-decenoyl-[acyl-carrier protein] isomerase: fabA; 3-hydroxyacyl-[acyl-carrier-protein] dehydratase: fabZ.
12) trans-Oct-2-enoyl-[acp] => Octanoyl-[acp]. Octanoyl-[acp] + NAD+ <=> trans-Oct-2-enoyl-[acp] + NADH + H+ (R04958, EC 1.3.1.9). Catalysed by enoyl-[acyl-carrier protein] reductase I: LT988_19020. Alternatively: Octanoyl-[acp] + NADP+ <=> trans-Oct-2-enoyl-[acp] + NADPH + H+ (R04959, EC 1.3.1.10). Catalysed by enoyl-[acyl-carrier protein] reductase I: LT988_19020.
13) Octanoyl-[acp] + Malonyl-[acyl-carrier protein] => 3-Oxodecanoyl-[acp]. Octanoyl-[acp] + Malonyl-[acyl-carrier protein] <=> 3-Oxodecanoyl-[acp] + CO2 + Acyl-carrier protein (R04960, EC 2.3.1.179, 2.3.1.41). Catalysed by 3-oxoacyl-[acyl-carrier-protein] synthase I: LT988_23125; 3-oxoacyl-[acyl-carrier-protein] synthase II: fabF.
14) 3-Oxodecanoyl-[acp] => (3R)-3-Hydroxydecanoyl-[acyl-carrier protein]. (3R)-3-Hydroxydecanoyl-[acyl-carrier protein] + NADP+ <=> 3-Oxodecanoyl-[acp] + NADPH (R04534, EC 1.1.1.100). Catalysed by 3-oxoacyl-[acyl-carrier protein] reductase: LT988_09605, fabG.
15) (3R)-3-Hydroxydecanoyl-[acyl-carrier protein] => trans-Dec-2-enoyl-[acp]. (3R)-3-Hydroxydecanoyl-[acyl-carrier protein] <=> trans-Dec-2-enoyl-[acp] + H2O (R04535, EC 4.2.1.59). Catalysed by 3-hydroxyacyl-[acyl-carrier protein] dehydratase / trans-2-decenoyl-[acyl-carrier protein] isomerase: fabA; 3-hydroxyacyl-[acyl-carrier-protein] dehydratase: fabZ.
16) trans-Dec-2-enoyl-[acp] => Decanoyl-[acp]. Decanoyl-[acp] + NAD+ <=> trans-Dec-2-enoyl-[acp] + NADH + H+ (R04961, EC 1.3.1.9). Catalysed by enoyl-[acyl-carrier protein] reductase I: LT988_19020. Alternatively: Decanoyl-[acp] + NADP+ <=> trans-Dec-2-enoyl-[acp] + NADPH + H+ (R04962, EC 1.3.1.10). Catalysed by enoyl-[acyl-carrier protein] reductase I: LT988_19020.
17) Decanoyl-[acp] + Malonyl-[acyl-carrier protein] => 3-Oxododecanoyl-[acp]. Decanoyl-[acp] + Malonyl-[acyl-carrier protein] <=> 3-Oxododecanoyl-[acp] + CO2 + Acyl-carrier protein (R04963, EC 2.3.1.179, 2.3.1.41). Catalysed by 3-oxoacyl-[acyl-carrier-protein] synthase I: LT988_23125; 3-oxoacyl-[acyl-carrier-protein] synthase II: fabF.
18) 3-Oxododecanoyl-[acp] => (3R)-3-Hydroxydodecanoyl-[acyl-carrier protein]. (3R)-3-Hydroxydodecanoyl-[acyl-carrier protein] + NADP+ <=> 3-Oxododecanoyl-[acp] + NADPH + H+ (R04964, EC 1.1.1.100). Catalysed by 3-oxoacyl-[acyl-carrier protein] reductase: LT988_09605, fabG.
19) (3R)-3-Hydroxydodecanoyl-[acyl-carrier protein] => trans-Dodec-2-enoyl-[acp]. (3R)-3-Hydroxydodecanoyl-[acyl-carrier protein] <=> trans-Dodec-2-enoyl-[acp] + H2O (R04965, EC 4.2.1.59). Catalysed by 3-hydroxyacyl-[acyl-carrier protein] dehydratase / trans-2-decenoyl-[acyl-carrier protein] isomerase: fabA; 3-hydroxyacyl-[acyl-carrier-protein] dehydratase: fabZ.
20) trans-Dodec-2-enoyl-[acp] => Dodecanoyl-[acyl-carrier protein]. Dodecanoyl-[acyl-carrier protein] + NAD+ <=> trans-Dodec-2-enoyl-[acp] + NADH + H+ (R04724, EC 1.3.1.9). Catalysed by enoyl-[acyl-carrier protein] reductase I: LT988_19020. Alternatively: Dodecanoyl-[acyl-carrier protein] + NADP+ <=> trans-Dodec-2-enoyl-[acp] + NADPH + H+ (R04725, EC 1.3.1.10). Catalysed by enoyl-[acyl-carrier protein] reductase I: LT988_19020.
21) Dodecanoyl-[acyl-carrier protein] + Malonyl-[acyl-carrier protein] => 3-Oxotetradecanoyl-[acp]. Dodecanoyl-[acyl-carrier protein] + Malonyl-[acyl-carrier protein] <=> 3-Oxotetradecanoyl-[acp] + CO2 + Acyl-carrier protein (R04726, EC 2.3.1.179, 2.3.1.41). Catalysed by 3-oxoacyl-[acyl-carrier-protein] synthase I: LT988_23125; 3-oxoacyl-[acyl-carrier-protein] synthase II: fabF.
22) 3-Oxotetradecanoyl-[acp] => (3R)-3-Hydroxytetradecanoyl-[acyl-carrier protein]. (3R)-3-Hydroxytetradecanoyl-[acyl-carrier protein] + NADP+ <=> 3-Oxotetradecanoyl-[acp] + NADPH + H+ (R04566, EC 1.1.1.100). Catalysed by 3-oxoacyl-[acyl-carrier protein] reductase: LT988_09605, fabG.
23) (3R)-3-Hydroxytetradecanoyl-[acyl-carrier protein] => trans-Tetradec-2-enoyl-[acp]. (3R)-3-Hydroxytetradecanoyl-[acyl-carrier protein] <=> trans-Tetradec-2-enoyl-[acp] + H2O (R04568, EC 4.2.1.59). Catalysed by 3-hydroxyacyl-[acyl-carrier protein] dehydratase / trans-2-decenoyl-[acyl-carrier protein] isomerase: fabA; 3-hydroxyacyl-[acyl-carrier-protein] dehydratase: fabZ.
24) trans-Tetradec-2-enoyl-[acp] => Tetradecanoyl-[acp]. Tetradecanoyl-[acp] + NAD+ <=> trans-Tetradec-2-enoyl-[acp] + NADH + H+ (R04966, EC 1.3.1.9). Catalysed by enoyl-[acyl-carrier protein] reductase I: LT988_19020. Alternatively: Tetradecanoyl-[acp] + NADP+ <=> trans-Tetradec-2-enoyl-[acp] + NADPH + H+ (R04967, EC 1.3.1.10). Catalysed by enoyl-[acyl-carrier protein] reductase I: LT988_19020.
25) Tetradecanoyl-[acp] + Malonyl-[acyl-carrier protein] => 3-Oxohexadecanoyl-[acp]. Tetradecanoyl-[acp] + Malonyl-[acyl-carrier protein] <=> 3-Oxohexadecanoyl-[acp] + CO2 + Acyl-carrier protein (R04968, EC 2.3.1.179, 2.3.1.41). Catalysed by 3-oxoacyl-[acyl-carrier-protein] synthase I: LT988_23125; 3-oxoacyl-[acyl-carrier-protein] synthase II: fabF.
26) 3-Oxohexadecanoyl-[acp] => (3R)-3-Hydroxypalmitoyl-[acyl-carrier protein]. (3R)-3-Hydroxypalmitoyl-[acyl-carrier protein] + NADP+ <=> 3-Oxohexadecanoyl-[acp] + NADPH + H+ (R04543, EC 1.1.1.100). Catalysed by 3-oxoacyl-[acyl-carrier protein] reductase: LT988_09605, fabG.
27) (3R)-3-Hydroxypalmitoyl-[acyl-carrier protein] => trans-Hexadec-2-enoyl-[acp]. (3R)-3-Hydroxypalmitoyl-[acyl-carrier protein] <=> trans-Hexadec-2-enoyl-[acp] + H2O (R04544, EC 4.2.1.59). Catalysed by 3-hydroxyacyl-[acyl-carrier protein] dehydratase / trans-2-decenoyl-[acyl-carrier protein] isomerase: fabA; 3-hydroxyacyl-[acyl-carrier-protein] dehydratase: fabZ.
28) trans-Hexadec-2-enoyl-[acp] => Hexadecanoyl-[acp]. Hexadecanoyl-[acp] + NAD+ <=> trans-Hexadec-2-enoyl-[acp] + NADH + H+ (R04969, EC 1.3.1.9). Catalysed by enoyl-[acyl-carrier protein] reductase I: LT988_19020. Alternatively: Hexadecanoyl-[acp] + NADP+ <=> trans-Hexadec-2-enoyl-[acp] + NADPH + H+ (R04970, EC 1.3.1.10). Catalysed by enoyl-[acyl-carrier protein] reductase I: LT988_19020.

## Reaction sequence 2 (genes listed for only part of it)
1) Acetyl-CoA => Malonyl-CoA. ATP + Acetyl-CoA + HCO3- <=> ADP + Orthophosphate + Malonyl-CoA (R00742, EC 6.4.1.2). Catalysed by acetyl-CoA carboxylase, biotin carboxylase subunit: accC (LT988_10400); acetyl-CoA carboxylase carboxyl transferase subunit alpha: accA (LT988_08690); acetyl-CoA carboxylase carboxyl transferase subunit beta: accD (LT988_21395); acetyl-CoA carboxylase biotin carboxyl carrier protein: accB (LT988_10395).
2) Malonyl-CoA => Malonyl-[acyl-carrier protein]. Malonyl-CoA + Acyl-carrier protein <=> CoA + Malonyl-[acyl-carrier protein] (R01626, EC 2.3.1.39). Catalysed by [acyl-carrier-protein] S-malonyltransferase: fabD (LT988_23660).
3) From the substrate of step 1: Acetyl-CoA => Acetyl-[acyl-carrier protein]. Reaction R01624. No gene is listed for this step.
4) Acetyl-[acyl-carrier protein] + Malonyl-[acyl-carrier protein] => Acetoacetyl-[acp]. Reaction R04355 (LT988_23125, fabF), as in step 1 of reaction sequence 1.
  Alternative to steps 3-4: Acetyl-CoA + Malonyl-[acyl-carrier protein] => Acetoacetyl-[acp]. Acetyl-CoA + Malonyl-[acyl-carrier protein] <=> Acetoacetyl-[acp] + CoA + CO2 (R10707, EC 2.3.1.180). Catalysed by 3-oxoacyl-[acyl-carrier-protein] synthase III: LT988_23655.

## Reaction sequence 3 (genes listed for only part of it)
1) Palmitoyl-CoA => trans-Hexadec-2-enoyl-CoA. Palmitoyl-CoA + FAD <=> trans-Hexadec-2-enoyl-CoA + FADH2 (R01279, EC 1.3.99.-). Catalysed by acyl-CoA dehydrogenase: LT988_04765.
2) trans-Hexadec-2-enoyl-CoA <=> (S)-3-Hydroxyhexadecanoyl-CoA. (S)-3-Hydroxyhexadecanoyl-CoA <=> trans-Hexadec-2-enoyl-CoA + H2O (R04738, EC 4.2.1.17). Catalysed by 3-hydroxyacyl-CoA dehydrogenase / enoyl-CoA hydratase / 3-hydroxybutyryl-CoA epimerase: LT988_04775.
3) (S)-3-Hydroxyhexadecanoyl-CoA <=> 3-Oxopalmitoyl-CoA. (S)-3-Hydroxyhexadecanoyl-CoA + NAD+ <=> 3-Oxopalmitoyl-CoA + NADH + H+ (R04737, EC 1.1.1.35). Catalysed by 3-hydroxyacyl-CoA dehydrogenase / enoyl-CoA hydratase / 3-hydroxybutyryl-CoA epimerase: LT988_04775.
4) 3-Oxopalmitoyl-CoA <=> Tetradecanoyl-CoA + Acetyl-CoA. Reaction R03991. No gene is listed for this step.
5) Tetradecanoyl-CoA => trans-Tetradec-2-enoyl-CoA. Tetradecanoyl-CoA + FAD <=> trans-Tetradec-2-enoyl-CoA + FADH2 (R03990, EC 1.3.99.-). Catalysed by acyl-CoA dehydrogenase: LT988_04765.
6) trans-Tetradec-2-enoyl-CoA <=> (S)-3-Hydroxytetradecanoyl-CoA. (S)-3-Hydroxytetradecanoyl-CoA <=> trans-Tetradec-2-enoyl-CoA + H2O (R04740, EC 4.2.1.17). Catalysed by 3-hydroxyacyl-CoA dehydrogenase / enoyl-CoA hydratase / 3-hydroxybutyryl-CoA epimerase: LT988_04775.
7) (S)-3-Hydroxytetradecanoyl-CoA <=> 3-Oxotetradecanoyl-CoA. (S)-3-Hydroxytetradecanoyl-CoA + NAD+ <=> 3-Oxotetradecanoyl-CoA + NADH (R04739, EC 1.1.1.35). Catalysed by 3-hydroxyacyl-CoA dehydrogenase / enoyl-CoA hydratase / 3-hydroxybutyryl-CoA epimerase: LT988_04775.
8) 3-Oxotetradecanoyl-CoA <=> Lauroyl-CoA + Acetyl-CoA. Reaction R03858. No gene is listed for this step.
9) Lauroyl-CoA => 2-trans-Dodecenoyl-CoA. Lauroyl-CoA + FAD <=> 2-trans-Dodecenoyl-CoA + FADH2 (R03857, EC 1.3.99.-). Catalysed by acyl-CoA dehydrogenase: LT988_04765.
10) 2-trans-Dodecenoyl-CoA <=> (S)-3-Hydroxydodecanoyl-CoA. (S)-3-Hydroxydodecanoyl-CoA <=> 2-trans-Dodecenoyl-CoA + H2O (R04170, EC 4.2.1.17). Catalysed by 3-hydroxyacyl-CoA dehydrogenase / enoyl-CoA hydratase / 3-hydroxybutyryl-CoA epimerase: LT988_04775.
11) (S)-3-Hydroxydodecanoyl-CoA <=> 3-Oxododecanoyl-CoA. (S)-3-Hydroxydodecanoyl-CoA + NAD+ <=> 3-Oxododecanoyl-CoA + NADH + H+ (R04741, EC 1.1.1.35). Catalysed by 3-hydroxyacyl-CoA dehydrogenase / enoyl-CoA hydratase / 3-hydroxybutyryl-CoA epimerase: LT988_04775.
12) 3-Oxododecanoyl-CoA <=> Decanoyl-CoA + Acetyl-CoA. Reaction R04742. No gene is listed for this step.
13) Decanoyl-CoA => trans-Dec-2-enoyl-CoA. Decanoyl-CoA + FAD <=> trans-Dec-2-enoyl-CoA + FADH2 (R04754, EC 1.3.99.-). Catalysed by acyl-CoA dehydrogenase: LT988_04765.
14) trans-Dec-2-enoyl-CoA <=> (S)-Hydroxydecanoyl-CoA. (S)-Hydroxydecanoyl-CoA <=> trans-Dec-2-enoyl-CoA + H2O (R04744, EC 4.2.1.17). Catalysed by 3-hydroxyacyl-CoA dehydrogenase / enoyl-CoA hydratase / 3-hydroxybutyryl-CoA epimerase: LT988_04775.
15) (S)-Hydroxydecanoyl-CoA <=> 3-Oxodecanoyl-CoA. Reaction R04743. No gene is listed for this step.
16) 3-Oxodecanoyl-CoA <=> Octanoyl-CoA + Acetyl-CoA. Reaction R03778. No gene is listed for this step.
17) Octanoyl-CoA => trans-Oct-2-enoyl-CoA. Octanoyl-CoA + FAD <=> trans-Oct-2-enoyl-CoA + FADH2 (R03777, EC 1.3.99.-). Catalysed by acyl-CoA dehydrogenase: LT988_04765.
18) trans-Oct-2-enoyl-CoA <=> (S)-3-Hydroxyoctanoyl-CoA. (S)-3-Hydroxyoctanoyl-CoA <=> trans-Oct-2-enoyl-CoA + H2O (R04746, EC 4.2.1.17). Catalysed by 3-hydroxyacyl-CoA dehydrogenase / enoyl-CoA hydratase / 3-hydroxybutyryl-CoA epimerase: LT988_04775.
19) (S)-3-Hydroxyoctanoyl-CoA <=> 3-Oxooctanoyl-CoA. (S)-3-Hydroxyoctanoyl-CoA + NAD+ <=> 3-Oxooctanoyl-CoA + NADH + H+ (R04745, EC 1.1.1.35). Catalysed by 3-hydroxyacyl-CoA dehydrogenase / enoyl-CoA hydratase / 3-hydroxybutyryl-CoA epimerase: LT988_04775.
20) 3-Oxooctanoyl-CoA <=> Hexanoyl-CoA + Acetyl-CoA. Reaction R04747. No gene is listed for this step.
21) Hexanoyl-CoA => trans-Hex-2-enoyl-CoA. Hexanoyl-CoA + FAD <=> trans-Hex-2-enoyl-CoA + FADH2 (R04751, EC 1.3.99.-). Catalysed by acyl-CoA dehydrogenase: LT988_04765.
22) trans-Hex-2-enoyl-CoA <=> (S)-Hydroxyhexanoyl-CoA. (S)-Hydroxyhexanoyl-CoA <=> trans-Hex-2-enoyl-CoA + H2O (R04749, EC 4.2.1.17). Catalysed by 3-hydroxyacyl-CoA dehydrogenase / enoyl-CoA hydratase / 3-hydroxybutyryl-CoA epimerase: LT988_04775.
23) (S)-Hydroxyhexanoyl-CoA <=> 3-Oxohexanoyl-CoA. (S)-Hydroxyhexanoyl-CoA + NAD+ <=> 3-Oxohexanoyl-CoA + NADH + H+ (R04748, EC 1.1.1.35). Catalysed by 3-hydroxyacyl-CoA dehydrogenase / enoyl-CoA hydratase / 3-hydroxybutyryl-CoA epimerase: LT988_04775.
24) 3-Oxohexanoyl-CoA <=> Butanoyl-CoA + Acetyl-CoA. Acetyl-CoA + Butanoyl-CoA <=> CoA + 3-Oxohexanoyl-CoA (R01177, EC 2.3.1.9). Catalysed by acetyl-CoA C-acetyltransferase: LT988_04770, LT988_10560.
25) Butanoyl-CoA <=> Crotonoyl-CoA. Butanoyl-CoA + FAD <=> FADH2 + Crotonoyl-CoA (R01175, EC 1.3.99.-). Catalysed by acyl-CoA dehydrogenase: LT988_04765.
26) Crotonoyl-CoA <=> (S)-3-Hydroxybutanoyl-CoA. (S)-3-Hydroxybutanoyl-CoA <=> Crotonoyl-CoA + H2O (R03026, EC 4.2.1.17). Catalysed by 3-hydroxyacyl-CoA dehydrogenase / enoyl-CoA hydratase / 3-hydroxybutyryl-CoA epimerase: LT988_04775.
27) (S)-3-Hydroxybutanoyl-CoA <=> Acetoacetyl-CoA. (S)-3-Hydroxybutanoyl-CoA + NAD+ <=> Acetoacetyl-CoA + NADH + H+ (R01975, EC 1.1.1.35). Catalysed by 3-hydroxyacyl-CoA dehydrogenase / enoyl-CoA hydratase / 3-hydroxybutyryl-CoA epimerase: LT988_04775.
28) Acetoacetyl-CoA <=> Acetyl-CoA. 2 Acetyl-CoA <=> CoA + Acetoacetyl-CoA (R00238, EC 2.3.1.9). Catalysed by acetyl-CoA C-acetyltransferase: LT988_04770, LT988_10560.

## Further reactions
  Hexadecanoic acid => Palmitoyl-CoA. ATP + Hexadecanoic acid + CoA <=> AMP + Palmitoyl-CoA + Diphosphate (R01280, EC 6.2.1.3). Catalysed by long-chain-fatty-acid---CoA ligase: LT988_04780, LT988_08550, LT988_18975.
  Hexadecanoyl-[acp] => 3-Oxostearoyl-[acp]. Hexadecanoyl-[acp] + Malonyl-[acyl-carrier protein] <=> 3-Oxostearoyl-[acp] + Acyl-carrier protein + CO2 (R07762, EC 2.3.1.179, 2.3.1.41). Catalysed by 3-oxoacyl-[acyl-carrier-protein] synthase I: LT988_23125; 3-oxoacyl-[acyl-carrier-protein] synthase II: fabF.
  3-Oxostearoyl-[acp] => (3R)-3-Hydroxyoctadecanoyl-[acyl-carrier protein]. 3-Oxostearoyl-[acp] + NADPH + H+ <=> (3R)-3-Hydroxyoctadecanoyl-[acyl-carrier protein] + NADP+ (R07763, EC 1.1.1.100). Catalysed by 3-oxoacyl-[acyl-carrier protein] reductase: LT988_09605, fabG.
  (3R)-3-Hydroxyoctadecanoyl-[acyl-carrier protein] => (2E)-Octadecenoyl-[acp]. (3R)-3-Hydroxyoctadecanoyl-[acyl-carrier protein] <=> (2E)-Octadecenoyl-[acp] + H2O (R07764, EC 2.3.1.-, 4.2.1.-). Catalysed by 3-hydroxyacyl-[acyl-carrier-protein] dehydratase: fabZ.
  (2E)-Octadecenoyl-[acp] => Octadecanoyl-[acyl-carrier protein]. (2E)-Octadecenoyl-[acp] + NADH + H+ <=> Octadecanoyl-[acyl-carrier protein] + NAD+ (R07765, EC 1.3.1.9). Catalysed by enoyl-[acyl-carrier protein] reductase I: LT988_19020.
  Links Stearoyl-CoA and Oleoyl-CoA. Stearoyl-CoA + 2 Ferrocytochrome b5 + Oxygen + 2 H+ <=> Oleoyl-CoA + 2 Ferricytochrome b5 + 2 H2O (R02222, EC 1.14.19.1). Catalysed by stearoyl-CoA desaturase (Delta-9 desaturase): LT988_11140.

The pathway described above: Fatty acid metabolism - Thiocapsa bogorovii
KEGG pathway tbog01212
Class: Pathway map

## Modules complete in this genome
  beta-Oxidation, acyl-CoA synthesis (M00086)
  Fatty acid biosynthesis, initiation (M00082)
  Fatty acid biosynthesis, elongation (M00083)
